AGORA2 Bacillus subtilis subsp subtilis str JH642: Methane metabolism
Organism: Bacillus subtilis subsp subtilis str JH642
4 reactions and 4 genes.

reaction | equation | compartment | EC | gene rule | PMID
AB6P3HXLL: D-arabino-3-Hexulose 6-phosphate formaldehyde-lyase | formaldehyde + D-ribulose 5-phosphate(2-) <=> D-arabino-6-Phospho-hex-3-ulose | cytosol | 4.1.2.43 | JH642_RS02020 | -
6P3HXI: 6-phospho-3-hexuloisomerase | D-arabino-6-Phospho-hex-3-ulose <=> D-Fructose 6-phosphate | cytosol | 5.3.1.27 | JH642_RS02015 | -
PSLACL: (2R)-O-phospho-3-sulfolactate sulfo-lyase | (2R)-O-phospho-3-sulfolactic acid <=> H+ + Phosphoenolpyruvate + Sulfite | cytosol | 4.4.1.19 | JH642_RS06080 | -
SHMGTyOX: S-(hydroxymethyl)glutathione:NADP+ oxidoreductase | S-(hydroxymethyl)glutathione(1-) + NADP+ <=> S-formylglutathionate(1-) + H+ + NADPH | cytosol | 1.1.1.284 | JH642_RS21665 | -

Genes: JH642_RS02015, JH642_RS02020, JH642_RS06080, JH642_RS21665